Cardiolipin Biosynthesis CL(14:0/16:1(9Z)/16:1(9Z)/20:1(11Z)) (SMP0096621, PW097644)

Organism: Drosophila melanogaster
Category: Metabolite Pathway / Metabolic

Summary
Cardiolipin (CL) is an important component of the inner mitochondrial membrane where it constitutes about 20% of the total lipid composition. It is essential for the optimal function of numerous enzymes that are involved in mitochondrial energy metabolism (Wikipedia). Cardiolipin biosynthesis occurs mainly in the mitochondria, but there also exists an alternative synthesis route for CDP-diacylglycerol that takes place in the endoplasmic reticulum. This second route may supplement this pathway. All membrane-localized enzymes are coloured dark green in the image. First, dihydroxyacetone phosphate (or glycerone phosphate) from glycolysis is used by the cytosolic enzyme glycerol-3-phosphate dehydrogenase [NAD(+)] to synthesize sn-glycerol 3-phosphate. Second, the mitochondrial outer membrane enzyme glycerol-3-phosphate acyltransferase esterifies an acyl-group to the sn-1 position of sn-glycerol 3-phosphate to form 1-acyl-sn-glycerol 3-phosphate (lysophosphatidic acid or LPA). Third, the enzyme 1-acyl-sn-glycerol-3-phosphate acyltransferase converts LPA into phosphatidic acid (PA or 1,2-diacyl-sn-glycerol 3-phosphate) by esterifying an acyl-group to the sn-2 position of the glycerol backbone. PA is then transferred to the inner mitochondrial membrane to continue cardiolipin synthesis. Fourth, magnesium-dependent phosphatidate cytidylyltransferase catalyzes the conversion of PA into CDP-diacylglycerol. Fifth, CDP-diacylglycerol--glycerol-3-phosphate 3-phosphatidyltransferase synthesizes phosphatidylglycerophosphate (PGP). Sixth, phosphatidylglycerophosphatase and protein-tyrosine phosphatase dephosphorylates PGP to form phosphatidylglycerol (PG). Last, cardiolipin synthase catalyzes the synthesis of cardiolipin by transferring a phosphatidyl group from a second CDP-diacylglycerol to PG. It requires a divalent metal cation cofactor.

Reactions and transport
1. NADH + Dihydroxyacetone phosphate + Hydrogen Ion => NAD + Glycerol 3-phosphate; catalyst: Glycerol-3-phosphate dehydrogenase [NAD(+)], cytoplasmic (Gpdh)
2. Tetradecanoyl-CoA + Glycerol 3-phosphate => Coenzyme A + LPA(14:0/0:0); catalyst: BcDNA.GH07066 (mino)
3. LPA(14:0/0:0) + Palmitoleyl-CoA => Coenzyme A + PA(14:0/16:1(9Z)); catalyst: 1-acyl-sn-glycerol-3-phosphate acyltransferase (Agpat1)
4. Transport: PA(14:0/16:1(9Z)) [Mitochondrial Outer Membrane] => PA(14:0/16:1(9Z)) [Mitochondrial Inner Membrane]
5. Cytidine triphosphate + PA(14:0/16:1(9Z)) => CDP-DG(14:0/16:1(9Z)) + Pyrophosphate; catalyst: Phosphatidate cytidylyltransferase (CdsA-RA); EC 2.7.7.41
6. CDP-DG(14:0/16:1(9Z)) + Glycerol 3-phosphate => Cytidine monophosphate + PGP(14:0/16:1(9Z)); catalyst: CDP-diacylglycerol--glycerol-3-phosphate 3-phosphatidyltransferase (PL D); EC 2.7.8.5
7. Water + PGP(14:0/16:1(9Z)) => PG(14:0/16:1(9Z)) + Phosphate; catalyst: Phosphatidylglycerophosphatase and protein-tyrosine phosphatase 1 (PTPMT1)
8. CDP-DG(16:1(9Z)/20:1(11Z)) + PG(14:0/16:1(9Z)) => Cytidine monophosphate + CL(14:0/16:1(9Z)/16:1(9Z)/20:1(11Z)); catalyst: Probable cardiolipin synthase (CMP-forming) (CLS)

Linked pathways
Glycolysis via Dihydroxyacetone phosphate

Proteins
Phosphatidate cytidylyltransferase (CdsA-RA, B6IDT4); BcDNA.GH07066 (mino, Q9Y137); 1-acyl-sn-glycerol-3-phosphate acyltransferase (Agpat1, Q9VYJ4); Glycerol-3-phosphate dehydrogenase [NAD(+)], cytoplasmic (Gpdh, Q9VML0); CDP-diacylglycerol--glycerol-3-phosphate 3-phosphatidyltransferase (PL D, Q9VE36); Phosphatidylglycerophosphatase and protein-tyrosine phosphatase 1 (PTPMT1, Q9VCI6); Probable cardiolipin synthase (CMP-forming) (CLS, Q9VBN4)

Metabolites
CDP-DG(14:0/16:1(9Z)); CDP-DG(16:1(9Z)/20:1(11Z)); CL(14:0/16:1(9Z)/16:1(9Z)/20:1(11Z)); Coenzyme A; Cytidine monophosphate; Cytidine triphosphate; Dihydroxyacetone phosphate; Glycerol 3-phosphate; Hydrogen Ion; LPA(14:0/0:0); NAD; NADH; PA(14:0/16:1(9Z)); PG(14:0/16:1(9Z)); PGP(14:0/16:1(9Z)); Palmitoleyl-CoA; Phosphate; Pyrophosphate; Tetradecanoyl-CoA; Water

References
PMID 21676256, PMID 22409430, PMID 21985965, PMID 10731132, PMID 12537568, PMID 12537572